One subsystem of EMBL GEMs Streptococcus mutans UA159, a genome-scale metabolic model of Streptococcus mutans UA159: 9 reactions and 8 genes.
The model file names no subsystems; reactions are grouped by the subsystem or pathway that their identifiers have in BiGG, VMH, KEGG or MetaCyc, so a group may be only a fragment of its pathway.

1. Dihydrofolate reductase
   7,8-Dihydrofolate + NADP+ <=> NADPH + Folate  (cytosol)
   Genes: NP_721345.1

2. Glycolaldehyde dehydrogenase, EC 1.2.1.21
   Glycolaldehyde + H2O + NAD+ => Glycolate + 2 H+ + NADH  (cytosol)

3. 2-amino-4-hydroxy-6-hydroxymethyldihydropteridine diphosphokinase
   ATP + 2 Amino 4 hydroxy 6 hydroxymethyl 7 8 dihydropteridine => AMP + H+ + 2 Amino 4 hydroxy 6 hydroxymethyl 7 8 dihydropteridine diphosphate  (cytosol)
   Genes: NP_721368.1

4. Dihydropteroate synthase, EC 2.5.1.15
   4-Aminobenzoate + 2 Amino 4 hydroxy 6 hydroxymethyl 7 8 dihydropteridine diphosphate => Dihydropteroate + Diphosphate  (cytosol)
   Genes: NP_721366.1

5. Methylenetetrahydrofolate dehydrogenase (NADP), EC 1.5.1.5
   5,10-Methylenetetrahydrofolate + NADP+ <=> 5,10-Methenyltetrahydrofolate + NADPH  (cytosol)
   Genes: NP_721007.1

6. Methenyltetrahydrofolate cyclohydrolase, EC 3.5.4.9
   H2O + 5,10-Methenyltetrahydrofolate <=> 10-Formyltetrahydrofolate + H+  (cytosol)
   Genes: NP_721007.1 or NP_721465.1

7. Tetrahydrofolate aminomethyltransferase, EC 2.1.2.10
   H2O + 5,10-Methenyltetrahydrofolate => 5-Formyltetrahydrofolate + H+  (cytosol)
   Genes: NP_721474.1

8. 5 formethyltetrahydrofolate cyclo ligase, EC 6.3.3.2
   5-Formyltetrahydrofolate + ATP => ADP + 5,10-Methenyltetrahydrofolate + Phosphate  (cytosol)
   Genes: NP_720774.1

9. 5 10 methylenetetrahydrofolatereductase  NADPH, EC 1.5.1.20
   2 H+ + 5,10-Methylenetetrahydrofolate + NADPH => 5-Methyltetrahydrofolate + NADP+  (cytosol)
   Genes: NP_721283.1

Genes: NP_721345.1, NP_721366.1, NP_720774.1, NP_721368.1, NP_721007.1, NP_721465.1, NP_721283.1, NP_721474.1

Subsystem: Folate Metabolism